A KEGG organism pathway
Organism: Dickeya fangzhongdai ND14b (Prokaryotes > Bacteria > Enterobacteria > Dickeya)
Derived from the reference map by orthology, which does not show that the pathway is active here.

Reactions:
  Chorismate <=> Isochorismate (R01717, EC 5.4.4.2). Catalysed by isochorismate synthase: LH89_19410; menaquinone-specific isochorismate synthase: LH89_06415.
  Isochorismate => (2S,3S)-2,3-Dihydro-2,3-dihydroxybenzoate. Isochorismate + H2O <=> (2S,3S)-2,3-Dihydro-2,3-dihydroxybenzoate + Pyruvate (R03037, EC 3.3.2.1). Catalysed by bifunctional isochorismate lyase / aryl carrier protein: LH89_19400.
  (2S,3S)-2,3-Dihydro-2,3-dihydroxybenzoate => 2,3-Dihydroxybenzoate. (2S,3S)-2,3-Dihydro-2,3-dihydroxybenzoate + NAD+ <=> 2,3-Dihydroxybenzoate + NADH + H+ (R01505, EC 1.3.1.28). Catalysed by 2,3-dihydro-2,3-dihydroxybenzoate dehydrogenase: LH89_19395.
  2,3-Dihydroxybenzoate => Enterochelin. 6 ATP + 3 2,3-Dihydroxybenzoate + 3 L-Serine <=> Enterochelin + 6 AMP + 6 Diphosphate (R07644, EC 6.3.2.14). Catalysed by bifunctional isochorismate lyase / aryl carrier protein: LH89_19400; enterobactin synthetase component D / holo-[acyl-carrier protein] synthase: LH89_09785; 2,3-dihydroxybenzoate---[aryl-carrier protein] ligase: entE (LH89_19405).

The pathway described above: Biosynthesis of siderophore group nonribosomal peptides - Dickeya fangzhongdai ND14b
KEGG pathway ced01053
Class: Metabolism > Metabolism of terpenoids and polyketides
